Cyanoamino acid metabolism in Escherichia coli O55:H7 str. RM12579
Subsystem of Path2Models BMID000000142250, a genome-scale metabolic model of Escherichia coli O55:H7 str. RM12579. It holds 10 reactions and 8 genes.
The model assigns no subsystems; reactions are grouped by the KEGG pathway of their KEGG reaction, so a group may be only a fragment of its pathway. Arrows are two-way because the pipeline did not curate directions.

reaction | equation | compartment | EC | gene rule | PMID
5,10-Methylenetetrahydrofolate:glycine hydroxymethyltransferase | (6R)-5,10-methylenetetrahydrofolate + H2O + glycine ⇌ L-serine + (6S)-5,6,7,8-tetrahydrofolate | intracellular | 2.1.2.1 | ECO55CA74_15250 or ECO55CA74_16965 | -
(5-Glutamyl)-peptide:amino-acid 5-glutamyltransferase | H2O + gamma-Glutamyl-beta-cyanoalanine ⇌ H(+) + 3-cyano-L-alaninate + L-glutamate | intracellular | 2.3.2.2 | ECO55CA74_19815 | -
gamma-Glutamyl-beta-aminopropiononitrile amidohydrolase | H2O + gamma-glutamyl-beta-aminopropiononitrile ⇌ β-aminopropionitrile + L-glutamate | intracellular | 2.3.2.2 | ECO55CA74_19815 | -
RXN-5341.c | H2O + linamarin ⇌ beta-D-glucose + 2-hydroxy-2-methylpropanenitrile | intracellular | 3.2.1.21 | ECO55CA74_13200 | -
RXN-9674.c | beta-D-glucose + (2R)-2-hydroxy-2-methylbutanenitrile ⇌ lotaustralin + H2O | intracellular | 3.2.1.21 | ECO55CA74_13200 | -
RXN-9588.c | H2O + dhurrin ⇌ beta-D-glucose + (S)-4-hydroxymandelonitrile | intracellular | 3.2.1.-, 3.2.1.21 | ECO55CA74_13200 | -
amygdalin beta-glucosidase | H2O + (R)-amygdalin ⇌ (R)-prunasin + D-glucopyranose | intracellular | 3.2.1.117, 3.2.1.21 | ECO55CA74_13200 | -
(R)-Prunasin beta-D-glucohydrolase | H2O + (R)-prunasin ⇌ mandelonitrile + D-glucopyranose | intracellular | 3.2.1.118, 3.2.1.21 | ECO55CA74_13200 | -
L-aspartate:ammonia ligase (AMP-forming) | H(+) + diphosphate(3-) + AMP + L-asparagine zwitterion ⇌ NH4(+) + ATP + L-aspartate(1-) | intracellular | 6.3.1.1, 6.3.5.4 | ECO55CA74_21810 or ECO55CA74_04055 or ECO55CA74_10640 or ECO55CA74_17240 | -
L-Asparagine amidohydrolase | NH4(+) + L-aspartate(1-) ⇌ L-asparagine zwitterion + H2O | intracellular | 3.5.1.1, 3.5.1.38, 3.5.5.4 | ECO55CA74_10640 or ECO55CA74_17240 or ECO55CA74_04055 or ECO55CA74_21810 | -

Genes: ECO55CA74_21810, ECO55CA74_04055, ECO55CA74_10640, ECO55CA74_17240, ECO55CA74_15250, ECO55CA74_16965, ECO55CA74_19815, ECO55CA74_13200